# Cardiolipin Biosynthesis CL(20:5(5Z,8Z,11Z,14Z,17Z)/18:4(6Z,9Z,12Z,15Z)/16:0/20:3(11Z,14Z,17Z)) (SMP0244475)

Organism: Homo sapiens
Category: Metabolite Pathway / Metabolic

## Summary
Cardiolipin (CL) is an important component of the inner mitochondrial membrane where it constitutes about 20% of the total lipid composition. It is essential for the optimal function of numerous enzymes that are involved in mitochondrial energy metabolism (Wikipedia). Cardiolipin biosynthesis occurs mainly in the mitochondria, but there also exists an alternative synthesis route for CDP-diacylglycerol that takes place in the endoplasmic reticulum. This second route may supplement this pathway. All membrane-localized enzymes are coloured dark green in the image. First, dihydroxyacetone phosphate (or glycerone phosphate) from glycolysis is used by the cytosolic enzyme glycerol-3-phosphate dehydrogenase [NAD(+)] to synthesize sn-glycerol 3-phosphate. Second, the mitochondrial outer membrane enzyme glycerol-3-phosphate acyltransferase esterifies an acyl-group to the sn-1 position of sn-glycerol 3-phosphate to form 1-acyl-sn-glycerol 3-phosphate (lysophosphatidic acid or LPA). Third, the enzyme 1-acyl-sn-glycerol-3-phosphate acyltransferase converts LPA into phosphatidic acid (PA or 1,2-diacyl-sn-glycerol 3-phosphate) by esterifying an acyl-group to the sn-2 position of the glycerol backbone. PA is then transferred to the inner mitochondrial membrane to continue cardiolipin synthesis. Fourth, magnesium-dependent phosphatidate cytidylyltransferase catalyzes the conversion of PA into CDP-diacylglycerol. Fifth, CDP-diacylglycerol--glycerol-3-phosphate 3-phosphatidyltransferase synthesizes phosphatidylglycerophosphate (PGP). Sixth, phosphatidylglycerophosphatase and protein-tyrosine phosphatase dephosphorylates PGP to form phosphatidylglycerol (PG). Last, cardiolipin synthase catalyzes the synthesis of cardiolipin by transferring a phosphatidyl group from a second CDP-diacylglycerol to PG. It requires a divalent metal cation cofactor.

## Reactions among these elements
1. Dihydroxyacetone phosphate + NADH => Glycerol 3-phosphate + NAD; enzyme: Glycerol-3-phosphate dehydrogenase [NAD(+)], cytoplasmic (GPD1)
2. Eicosapentaenoyl-CoA + Glycerol 3-phosphate => Coenzyme A + LysoPA(20:5(5Z,8Z,11Z,14Z,17Z)/0:0); enzyme: Glycerol-3-phosphate acyltransferase (GPAM)

## Proteins
Glycerol-3-phosphate dehydrogenase [NAD(+)], cytoplasmic (GPD1, P21695); 1-Acyl-sn-glycerol-3-phosphate acyltransferase epsilon (AGPAT5, Q9NUQ2); Phosphatidate cytidylyltransferase 2 (CDS2, O95674); CDP-diacylglycerol--glycerol-3-phosphate 3-phosphatidyltransferase, mitochondrial (PGS1, Q32NB8); Phosphatidylglycerophosphatase and protein-tyrosine phosphatase 1 (PTPMT1, Q8WUK0); Cardiolipin synthase (CRLS1, Q9UJA2); Glycerol-3-phosphate acyltransferase

## Genes in the diagram
GPAM

## Metabolites
Coenzyme A; Cytidine monophosphate; Cytidine triphosphate; Dihydroxyacetone phosphate; Eicosapentaenoyl-CoA; Glycerol 3-phosphate; Hydrogen Ion; LysoPA(20:5(5Z,8Z,11Z,14Z,17Z)/0:0); NAD; NADH; PA(20:5(5Z,8Z,11Z,14Z,17Z)/18:4(6Z,9Z,12Z,15Z)); PG(16:0/16:0); Phosphate; Pyrophosphate; Stearidonoyl-CoA; Water

## References
PMID 16678169, PMID 21173190, PMID 22409430, PMID 18238778, PMID 16460752, PMID 24549054, PMID 7772607, PMID 14702039, PMID 17974005